One subsystem of filtered-Reactions.tbl (DriesClose/Validation-PaRMMoSaHN), a genome-scale metabolic model of an organism or community that the file does not name: 24 reactions and 3 genes.

- H2O + NADP + 2,5-Dioxopentanoate ⇌ 2 H+ + 2-Oxoglutarate + NADPH in the cytosol. 2,5-dioxopentanoate:NADP+ 5-oxidoreductase (EC 1.2.1.3, 1.1.1.70), encoded by BPNJPA_01710 or BPNJPA_01715 or BPNJPA_14555.
- H2O + NAD + Acetaldehyde → 2 H+ + NADH + Acetate in the cytosol. Acetaldehyde:NAD+ oxidoreductase (EC 1.2.1.3, 1.1.1.70), encoded by BPNJPA_01710 or BPNJPA_01715 or BPNJPA_14555.
- 2 H+ + NADH + beta-Alanine ⇌ H2O + NAD + 3-Aminopropanal in the cytosol. 3-aminopropanal:NAD+ oxidoreductase (EC 1.2.1.3, 1.1.1.70), encoded by BPNJPA_01710 or BPNJPA_01715 or BPNJPA_14555.
- H2O + NAD + D-Glyceraldehyde → 2 H+ + NADH + Glycerate in the cytosol. D-Glyceraldehyde:NAD+ oxidoreductase (EC 1.2.1.3, 1.1.1.70), encoded by BPNJPA_01710 or BPNJPA_01715 or BPNJPA_14555.
- H2O + NADP + 4-Aminobutanal → 2 H+ + NADPH + GABA in the cytosol. 4-Aminobutyraldehyde:NAD+ oxidoreductase (EC 1.2.1.3, 1.1.1.70), encoded by BPNJPA_01710 or BPNJPA_01715 or BPNJPA_14555.
- H2O + NAD + 4-Aminobutanal → 2 H+ + NADH + GABA in the cytosol. 4-aminobutanal:NAD+ 1-oxidoreductase (EC 1.2.1.3, 1.1.1.70), encoded by BPNJPA_01710 or BPNJPA_01715 or BPNJPA_14555.
- H2O + NAD + Indoleacetaldehyde ⇌ 2 H+ + NADH + Indoleacetate in the cytosol. Indole-3-acetaldehyde:NAD+ oxidoreductase (EC 1.2.1.3, 1.1.1.70), encoded by BPNJPA_01710 or BPNJPA_01715 or BPNJPA_14555.
- H2O + NAD + 2-Propyn-1-al ⇌ 2 H+ + NADH + Propynoate in the cytosol. 2-Propyn-1-al:NAD+ oxidoreductase (EC 1.2.1.3, 1.1.1.70), encoded by BPNJPA_01710 or BPNJPA_01715 or BPNJPA_14555.
- 2 H2O + NAD + Glucurone → 3 H+ + NADH + D-Glucarate in the cytosol. D-Glucuronolactone:NAD+ oxidoreductase (EC 1.2.1.3, 1.1.1.70), encoded by BPNJPA_01710 or BPNJPA_01715 or BPNJPA_14555.
- H2O + NAD + 4-Trimethylammoniobutanal ⇌ 2 H+ + NADH + gamma-butyrobetaine in the cytosol. 4-Trimethylammoniobutanal:NAD+ 1-oxidoreductase (EC 1.2.1.3, 1.1.1.70), encoded by BPNJPA_01710 or BPNJPA_01715 or BPNJPA_14555.
- H2O + NAD + Protocatechuatealdehyde ⇌ 2 H+ + NADH + Homoprotocatechuate in the cytosol. 3,4-Dihydroxyphenylacetaldehyde:NAD+ oxidoreductase (EC 1.2.1.3, 1.1.1.70), encoded by BPNJPA_01710 or BPNJPA_01715 or BPNJPA_14555.
- H2O + NAD + 3-Oxo-2-methylpropanoate ⇌ 2 H+ + NADH + Methylmalonate in the cytosol. (S)-Methylmalonate semialdehyde:NAD+ oxidoreductase (EC 1.2.1.3, 1.1.1.70), encoded by BPNJPA_01710 or BPNJPA_01715 or BPNJPA_14555.
- H2O + NAD + Imidazole acetaldehyde ⇌ 2 H+ + NADH + 4-Imidazoleacetate in the cytosol. Imidazole acetaldehyde:NAD+ oxidoreductase (EC 1.2.1.3, 1.1.1.70), encoded by BPNJPA_01710 or BPNJPA_01715 or BPNJPA_14555.
- H2O + NAD + 3alpha,7alpha-Dihydroxy-5beta-cholestan-26-al ⇌ 2 H+ + NADH + 3alpha,7alpha-Dihydroxy-5beta-cholestanate in the cytosol. 3alpha,7alpha-Dihydroxy-5beta-cholestan-26-al:NAD+ oxidoreductase (EC 1.2.1.3, 1.1.1.70), encoded by BPNJPA_01710 or BPNJPA_01715 or BPNJPA_14555.
- H2O + NAD + 3,4-Dihydroxymandelaldehyde ⇌ 2 H+ + NADH + Dihydroxymandelic acid in the cytosol. 3,4-Dihydroxymandelaldehyde:NAD+ oxidoreductase (EC 1.2.1.3, 1.1.1.70), encoded by BPNJPA_01710 or BPNJPA_01715 or BPNJPA_14555.
- H2O + NAD + 3-Methoxy-4-hydroxyphenylglycolaldehyde ⇌ 2 H+ + NADH + Vanillylmandelic acid in the cytosol. 3-Methoxy-4-hydroxyphenylglycolaldehyde:NAD+ oxidoreductase (EC 1.2.1.3, 1.1.1.70), encoded by BPNJPA_01710 or BPNJPA_01715 or BPNJPA_14555.
- H2O + NAD + 5-Hydroxyindoleacetaldehyde ⇌ 2 H+ + NADH + 5-Hydroxyindoleacetate in the cytosol. 5-Hydroxyindoleacetaldehyde:NAD+ oxidoreductase (EC 1.2.1.3, 1.1.1.70), encoded by BPNJPA_01710 or BPNJPA_01715 or BPNJPA_14555.
- H2O + NAD + N4-Acetylaminobutanal ⇌ 2 H+ + NADH + 4-Acetamidobutanoate in the cytosol. N4-Acetylaminobutanal:NAD+ oxidoreductase (EC 1.2.1.3, 1.1.1.70), encoded by BPNJPA_01710 or BPNJPA_01715 or BPNJPA_14555.
- H2O + NAD + 2-Chloroethanal ⇌ 2 H+ + NADH + Chloroacetic acid in the cytosol. Chloroacetaldehyde:NAD+ oxidoreductase (EC 1.2.1.3, 1.1.1.70), encoded by BPNJPA_01710 or BPNJPA_01715 or BPNJPA_14555.
- H2O + NAD + Perillaldehyde ⇌ 2 H+ + NADH + Perillic acid in the cytosol. Aldehyde:NAD+ oxidoreductase (EC 1.2.1.3, 1.1.1.70), encoded by BPNJPA_01710 or BPNJPA_01715 or BPNJPA_14555.
- H2O + NAD + octanal ⇌ 2 H+ + NADH + octanoate in the cytosol. 1-octanal dehydrogenase (NAD+) (EC 1.2.1.3, 1.1.1.70), encoded by BPNJPA_01710 or BPNJPA_01715 or BPNJPA_14555.
- H2O + NADP + Acetaldehyde → 2 H+ + NADPH + Acetate in the cytosol. aldehyde dehydrogenase, putative / antiquitin, putative (EC 1.2.1.3, 1.1.1.70), encoded by BPNJPA_01710 or BPNJPA_01715 or BPNJPA_14555.
- H2O + NAD + 3-Butyn-1-al ⇌ 2 H+ + NADH + 3-Butynoate in the cytosol. 3-Butyn-1-al:NAD+ oxidoreductase (EC 1.2.1.3, 1.1.1.70), encoded by BPNJPA_01710 or BPNJPA_01715 or BPNJPA_14555.
- H2O + NAD + 2-Oxopropanal → Pyruvate + 2 H+ + NADH in the cytosol. ALDEHYDE DEHYDROGENASE (EC 1.2.1.3, 1.1.1.70), encoded by BPNJPA_01710 or BPNJPA_01715 or BPNJPA_14555.

Genes: BPNJPA_01710, BPNJPA_01715, BPNJPA_14555

Subsystem: ceramide degradation by alpha-oxidation